One subsystem of mitoMAP (StochasticBiology/MROs), a genome-scale metabolic model of Mus musculus: 10 reactions and 15 genes.

reaction | equation | compartment | EC | gene rule | PMID
ALASm Succinyl-CoA + Glycine --> 5-Aminolevulinate + CoA + CO2 | H + Glycine + Succinyl-CoA → CoA + CO2 + 5-Aminolevulinate | mitochondrion | 2.3.1.37 | Alas1 or ENSG00000023330 | -
5AOPtm 5-Aminolevulinate transport out of mitochondrion | 5-Aminolevulinate [mitochondrion] ⇌ 5-Aminolevulinate [cytosol] | several | - | unknown gene | -
PPBNGS 2 5-Aminolevulinate --> Porphobilinogen + 2 H2O | 2 5-Aminolevulinate ⇌ 2 H2O + H + Porphobilinogen | cytosol | 4.2.1.24 | Alad or ENSG00000148218 | -
HMBS 4 Porphobilinogen + H2O --> Hydroxymethylbilane + 4 Ammonia | H2O + 4 Porphobilinogen → 4 Ammonia + Hydroxymethylbilane | cytosol | 2.5.1.61 | Hmbs or ENSG00000256269 | -
UPP3S Hydroxymethylbilane --> Uroporphyrinogen III + H2O | Hydroxymethylbilane ⇌ H2O + Uroporphyrinogen III | cytosol | 4.2.1.75 | Uros or ENSG00000188690 | -
UPPDC1 Uroporphyrinogen III --> Coproporphyrinogen III + 4 CO2 | 4 H + Uroporphyrinogen III → 4 CO2 + Coproporphyrinogen III | cytosol | 4.1.1.37 | Urod or Urod | -
CPPPGO Coproporphyrinogen III + Oxygen --> Protoporphyrinogen IX + 2 CO2 + 2 H2O | Oxygen + 2 H + Coproporphyrinogen III → 2 H2O + 2 CO2 + Protoporphyrinogen IX | cytosol | 1.3.3.3 | Cpox or ENSG00000080819 | -
PPPGOmB mitoMap Protoporphyrinogen IX + 3 Oxygen --> Protoporphyrin + 3 Hydrogen peroxide | 3 Oxygen [mitochondrion] + 2 Protoporphyrinogen IX [cytosol] → 6 H2O [mitochondrion] + 2 Protoporphyrin [mitochondrion] | several | 1.3.3.4 | Ppox or ENSG00000143224 | -
FCLTm Protoporphyrin + Fe2+ --> Heme + 2 H+ | Fe2 + Protoporphyrin → 2 H + Heme | mitochondrion | 4.99.1.1 | Fech or ENSG00000066926 | -
PHEMEtm Heme transport out of mitochondrion | Heme [mitochondrion] + 1.64 Proton Motive Force [cytosol] + ATP [mitochondrion] → Heme [cytosol] + 1.64 Proton Motive Force [mitochondrion] + Orthophosphate [mitochondrion] + ADP [mitochondrion] + H [mitochondrion] | several | - | unknown gene | -

Genes: Alas1, ENSG00000023330, Alad, ENSG00000148218, Hmbs, ENSG00000256269, Uros, ENSG00000188690, Urod, Cpox, ENSG00000080819, Ppox, ENSG00000143224, Fech, ENSG00000066926

Subsystem: Haem Synthesis